One subsystem of AGORA2 Escherichia coli H30, a genome-scale metabolic model of Escherichia coli H30, version 2.01: 9 reactions and 11 genes.

- Fe2+ + Protoporphyrin → 2 H+ + Protoheme in the cytosol. Ferrochelatase, Cytosol, encoded by ECH30_RS0109690.
- Farnesyl diphosphate + H2O + Protoheme → Heme O + Diphosphate in the cytosol. Heme O synthase (EC 2.5.1.-), encoded by ECH30_RS0109925.
- L-Glutamate 1-semialdehyde ⇌ 5-Amino-4-oxopentanoate in the cytosol. glutamate-1-semialdehyde aminotransferase (EC 5.4.3.8), encoded by ECH30_RS0111550.
- 2 5-Amino-4-oxopentanoate → 2 H2O + H+ + Porphobilinogen in the cytosol. Porphobilinogen Synthase (EC 4.2.1.24), encoded by ECH30_RS0110230.
- H2O + 4 Porphobilinogen → Hydroxymethylbilane + 4 Ammonium in the cytosol. Hydroxymethylbilane Synthase (EC 2.5.1.61, 4.3.1.8), encoded by ECH30_RS0115455.
- Hydroxymethylbilane → H2O + Uroporphyrinogen III in the cytosol. Uroporphyrinogen-Iii Synthase (EC 4.2.1.75), encoded by (WP_000026069.1 or ECH30_RS0115460) or (ECH30_RS0110410 or WP_001275870.1).
- 4 H+ + Uroporphyrinogen III → 4 CO2 + Coproporphyrinogen III in the cytosol. Uroporphyrinogen Decarboxylase (Uroporphyrinogen Iii) (EC 4.1.1.37), encoded by ECH30_RS0114420.
- Coproporphyrinogen III + 2 H+ + O2 → 2 CO2 + 2 H2O + Protoporphyrinogen IX in the cytosol. Coproporphyrinogen Oxidase (O2 Required) (EC 1.3.3.3), encoded by ECH30_RS0122880.
- UroporphyrinogenI + 4 H+ → 4 CO2 + Coproporphyrinogen I in the cytosol. uroporphyrinogen decarboxylase (uroporphyrinogen I) (EC 4.1.1.37), encoded by ECH30_RS0114420.

Subsystem: Heme synthesis